One subsystem of gapfilled_cpd00087_c0 (C-CoMP-STC/GEM-mit1002), a genome-scale metabolic model of an organism or community that the file does not name: 12 reactions and 12 genes.
The model file names no subsystems; reactions are grouped by the subsystem or pathway that their identifiers have in BiGG, VMH, KEGG or MetaCyc, so a group may be only a fragment of its pathway.

reaction | equation | compartment | EC | gene rule | PMID
(S)-malate:NAD+ oxidoreductase | NAD + L-Malate <=> NADH + Oxaloacetate + H+ | cytosol | 1.1.1.299, 1.1.1.37 | 3380 | -
acetyl-CoA:oxaloacetate C-acetyltransferase (thioester-hydrolysing) | H2O + Acetyl-CoA + Oxaloacetate => CoA + H+ + Citrate | cytosol | 2.3.3.1, 2.3.3.16, 2.3.3.3 | 1864 | -
citrate hydro-lyase (cis-aconitate-forming) | Citrate <=> H2O + cis-Aconitate | cytosol | 4.2.1.3, 4.2.1.4 | 747 or 754 or 362 | -
isocitrate hydro-lyase (cis-aconitate-forming) | Isocitrate <=> H2O + cis-Aconitate | cytosol | 4.2.1.3 | 747 or 754 or 362 | -
Succinate:CoA ligase (ADP-forming) | ATP + CoA + Succinate => ADP + Phosphate + Succinyl-CoA | cytosol | 6.2.1.5 | 1872 and 1871 | -
succinyl-CoA:enzyme N6-(dihydrolipoyl)lysine S-succinyltransferase | Succinyl-CoA + Dihydrolipoamide <=> CoA + S-Succinyldihydrolipoamide | cytosol | 2.3.1.61 | 1870 | -
3-Carboxy-1-hydroxypropyl-ThPP:lipoamde | Lipoamide + 3-Carboxy-1-hydroxypropyl-ThPP <=> TPP + S-Succinyldihydrolipoamide | cytosol | 1.2.4.2 | 1869 | -
2-Oxoglutarate:Thiamin diphosphate 2-oxidoreductase(decarboxylating | 2-Oxoglutarate + TPP + H+ => CO2 + 3-Carboxy-1-hydroxypropyl-ThPP | cytosol | 1.2.4.2 | 1869 | -
(S)-malate hydro-lyase (fumarate-forming) | L-Malate <=> H2O + Fumarate | cytosol | 4.2.1.2 | 1930 or 3061 | -
Isocitrate:NADP+ oxidoreductase (decarboxylating) | NADP + Isocitrate <=> NADPH + H+ + Oxalosuccinate | cytosol | 1.1.1.42 | 1754 | -
oxalosuccinate carboxy-lyase (2-oxoglutarate-forming) | H+ + Oxalosuccinate => CO2 + 2-Oxoglutarate | cytosol | 1.1.1.42, 4.1.1.- | 1754 | -
Isocitrate:NAD+ oxidoreductase (decarboxylating) | NAD + Isocitrate => NADH + CO2 + 2-Oxoglutarate | cytosol | 1.1.1.286, 1.1.1.41 | - | -

Genes: 1754, 1869, 1870, 3380, 1872, 1871, 1930, 3061, 747, 754, 362, 1864

Subsystem: Citrate cycle (TCA cycle)